One subsystem of AGORA2 Clostridium sp Marseille P2538, a genome-scale metabolic model of Clostridium sp Marseille P2538, version 2.01: 42 reactions and 27 genes.

- N-Acetyl-D-glucosamine(anhydrous)N-Acetylmuramyl-tripeptide + H2O -> L-alanine-D-glutamate-meso-2,6-diaminoheptanedioate + N-Acetyl-D-glucosamine(anhydrous)N-Acetylmuramic acid in the cytosol. N-Acetyl-D-glucosamine(anhydrous)N-Acetylmuramyl-tripeptide amidase, encoded by BN6689_RS16515 or BN6689_RS01865 or BN6689_RS19265.
- N-Acetyl-D-glucosamine(anhydrous)N-Acetylmuramyl-tetrapeptide + H2O -> L-alanine-D-glutamate-meso-2,6-diaminoheptanedioate-D-alanine + N-Acetyl-D-glucosamine(anhydrous)N-Acetylmuramic acid in the cytosol. N-Acetyl-D-glucosamine(anhydrous)N-Acetylmuramyl-tetrapeptide amidase, encoded by BN6689_RS01865 or BN6689_RS16515 or BN6689_RS19265.
- 1,6-anhydrous-N-Acetylmuramyl-tripeptide + H2O -> L-alanine-D-glutamate-meso-2,6-diaminoheptanedioate + 1,6-anhydrous-N-Acetylmuramate in the cytosol. anhydrous-N-Acetylmuramyl-tripeptide amidase, encoded by BN6689_RS19265 or BN6689_RS16515 or BN6689_RS01865.
- 1,6-anhydrous-N-Acetylmuramyl-tetrapeptide + H2O -> L-alanine-D-glutamate-meso-2,6-diaminoheptanedioate-D-alanine + 1,6-anhydrous-N-Acetylmuramate in the cytosol. anhydrous-N-Acetylmuramyl-tetrapeptide amidase, encoded by BN6689_RS19265 or BN6689_RS01865 or BN6689_RS16515.
- N-Acetyl-beta-D-mannosaminyl-1,4-N-acetyl-D- glucosaminyldiphosphoundecaprenol + 45 CDPglycerol <-> 45 CMP + 45 H+ + Prenol-45n teichoic acid in the cytosol. CDP-glycerol polyglycerophosphate glycerophosphotransferase, no gene assigned.
- 45 D-alanine + 45 ATP + Prenol-45n teichoic acid -> 45 AMP + 45 H2O + 45 Diphosphate + Prenol-45n teichoic acid-alanine substituted in the cytosol. D-alanine-polyphosphoribitol ligase, no gene assigned.
- Peptidoglycan polymer (n-1 subunits) + Prenol-45n teichoic acid-alanine substituted <-> glycerol teichoic acid (n=45), linked, D-ala substituted + Undecaprenyl phosphate in the cytosol. Teichoic acid D-alanine substituted export, encoded by BN6689_RS11385.
- UDP-N-acetyl-alpha-D-glucosamine(2-) + Undecaprenyl phosphate -> UMP + Undecaprenyl diphospho N-acetyl-glucosamine in the cytosol. UDP-N-acetylglucosamine:undecaprenylphosphate N-acetylglucosamine -1-phosphate transferase (EC 2.7.8.33), no gene assigned.
- H2O + 30 UDP-N-acetyl-D-galactosamine(2-) + 30 UDPglucose <-> minor teichoic acid (acetylgalactosamine glucose phosphate, n=30) + 30 UDP + 30 UMP in the cytosol. Minor teichoic acid synthesis (n=30), no gene assigned.
- UDP-N-acetylmuramoyl-L-alanyl-gamma-D-glutamyl-L-lysyl-D-alanyl-D-alanine + Undecaprenyl phosphate -> Undecaprenyl-diphospho-N-acetylmuramoyl-L-alanyl-gamma-D-glutamyl-L-lysyl-D-alanyl-D-alanine + UMP in the cytosol. phospho-N-acetylmuramoyl-pentapeptide-transferase (gamma-glutamate) (EC 2.7.8.13), encoded by BN6689_RS12040.
- Undecaprenyl-diphospho-N-acetylmuramoyl-L-alanyl-gamma-D-glutamyl-L-lysyl-D-alanyl-D-alanine + UDP-N-acetyl-alpha-D-glucosamine(2-) -> H+ + Undecaprenyl-diphospho-N-acetylmuramoyl-(N-acetylglucosamine)-L-alanyl-gamma-D-glutamyl-L-lysyl-D-alanyl-D-alanine + UDP in the cytosol. UDP-N-acetylglucosamine-N-acetylmuramyl-(pentapeptide)pyrophosphoryl-undecaprenol N-acetylglucosamine transferase (EC 2.4.1.227), encoded by BN6689_RS19170.
- ATP + Ammonium + Undecaprenyl-diphospho-N-acetylmuramoyl-(N-acetylglucosamine)-L-alanyl-gamma-D-glutamyl-L-lysyl-D-alanyl-D-alanine -> ADP + H+ + phosphate + Undecaprenyl-diphospho-N-acetylmuramoyl-(N-acetylglucosamine)-L-alanyl-D-isoglutaminyl-L-lysyl-D-alanyl-D-alanine in the cytosol. glutamine synthetase (uaaGgla) (EC 6.3.1.2), encoded by BN6689_RS04535.
- Undecaprenyl phosphate + UDP-N-acetylmuramoyl-L-alanyl-D-glutamyl-meso-2,6-diaminopimeloyl-D-alanyl-D-alanine -> Undecaprenyl-diphospho-N-acetylmuramoyl-L-alanyl-D-glutamyl-meso-2,6-diaminopimeloyl-D-alanyl-D-alanine + UMP in the cytosol. phospho-N-acetylmuramoyl-pentapeptide-transferase (meso-2,6-diaminopimelate) (EC 2.7.8.13), encoded by BN6689_RS12040.
- UDP-N-acetyl-alpha-D-glucosamine(2-) + Undecaprenyl-diphospho-N-acetylmuramoyl-L-alanyl-D-glutamyl-meso-2,6-diaminopimeloyl-D-alanyl-D-alanine -> H+ + Undecaprenyl-diphospho-N-acetylmuramoyl-(N-acetylglucosamine)-L-ala-D-glu-meso-2,6-diaminopimeloyl-D-ala-D-ala + UDP in the cytosol. UDP-N-acetylglucosamine-N-acetylmuramyl-(pentapeptide)pyrophosphoryl-undecaprenol N-acetylglucosamine transferase (EC 2.4.1.227), encoded by BN6689_RS19170.
- ATP + Ammonium + Undecaprenyl-diphospho-N-acetylmuramoyl-(N-acetylglucosamine)-L-ala-D-glu-meso-2,6-diaminopimeloyl-D-ala-D-ala -> ADP + H+ + phosphate + Undecaprenyl-diphospho-N-acetylmuramoyl-(N-acetylglucosamine)-L-alanyl-D-glutaminyl-meso-2,6-diaminopimeloyl-D-alanyl-D-alanine in the cytosol. glutamine synthetase (uaagmda) (EC 6.3.1.2), encoded by BN6689_RS04535.
- Peptidoglycan polymer (n-1 subunits) + H+ + Undecaprenyl-diphospho-N-acetylmuramoyl-(N-acetylglucosamine)-L-ala-D-glu-meso-2,6-diaminopimeloyl-D-ala-D-ala -> Peptidoglycan polymer (n subunits) + CO2 + Undecaprenyl diphosphate in the cytosol. Peptidoglycan subunit synthesis, encoded by BN6689_RS13420.
- H2O + Undecaprenyl diphosphate -> H+ + phosphate + Undecaprenyl phosphate in the cytosol. undecaprenyl-diphosphatase (EC 3.6.1.27), encoded by BN6689_RS03205.
- Peptidoglycan polymer (n-1 subunits) + Prenol-45n teichoic acid-glucose substituted <-> glycerol teichoic acid (n=45), linked, glucose substituted + Undecaprenyl phosphate in the cytosol. Teichoic acid glucose substituted export, encoded by BN6689_RS11385.
- Peptidoglycan polymer (n-1 subunits) + Prenol-45n teichoic acid <-> glycerol teichoic acid (n=45), linked, unsubstituted + Undecaprenyl phosphate in the cytosol. Teichoic acid unsubstituted export, encoded by BN6689_RS11385.
- Prenol-45n teichoic acid + 45 UDPglucose <-> 45 H+ + Prenol-45n teichoic acid-glucose substituted + 45 UDP in the cytosol. Polyglycerol-phosphate alpha-glucosyltransferase, no gene assigned.
- Acetyl-CoA + D-Glucosamine 1-phosphate -> N-Acetyl-D-glucosamine 1-phosphate + CoA + H+ in the cytosol. glucosamine-1-phosphate N-acetyltransferase (EC 2.3.1.157), encoded by BN6689_RS10145.
- ATP + Ammonium + Undecaprenyl-diphospho-N-acetylmuramoyl-(N-acetylglucosamine)-L-alanyl-D-glutamyl-L-lysyl-D-alanyl-D-alanine -> ADP + H+ + phosphate + Undecaprenyl-diphospho-N-acetylmuramoyl-(N-acetylglucosamine)-L-alanyl-D-glutaminyl-L-lysyl-D-alanyl-D-alanine in the cytosol. glutamine synthetase (uaaAgld) (EC 6.3.1.2), encoded by BN6689_RS04535.
- H2O + two disacharide linked murein units, pentapeptide crosslinked tetrapeptide (A2pm->D-ala) (middle of chain) <-> D-alanine + two disacharide linked murein units, tetrapeptide corsslinked tetrapeptide (A2pm->D-ala) (middle of chain) in the cytosol. murein D,D-carboxypeptidase (murein5px4p) (periplasm), encoded by BN6689_RS08795 or BN6689_RS00020 or BN6689_RS08765 or BN6689_RS13235 or BN6689_RS13605 or BN6689_RS09445 or BN6689_RS00095.
- H2O + two linked disacharide pentapeptide and tetrapeptide murein units (uncrosslinked, middle of chain) <-> D-alanine + two linked disacharide tetrapeptide murein units (uncrosslinked, middle of chain) in the cytosol. murein D,D-carboxypeptidase (murein5p4p) (periplasm), encoded by BN6689_RS09445 or BN6689_RS00095 or BN6689_RS13235 or BN6689_RS08765 or BN6689_RS13605 or BN6689_RS08795 or BN6689_RS00020.
- 24 D-alanine + 24 ATP + Stearoyllipoteichoic acid (n=24), linked, unsubstituted -> 24 AMP + 24 H2O + 24 Diphosphate + Stearoyllipoteichoic acid (n=24), linked, D-alanine substituted in the cytosol. Stearoyl-lipoteichoic acid synthesis n=24 unlinked D-alanine substituted, no gene assigned.
- H2O + two disacharide linked murein units, tetrapeptide corsslinked tetrapeptide (A2pm->D-ala) (middle of chain) <-> two linked disacharide tetrapeptide murein units (uncrosslinked, middle of chain) in the cytosol. murein D,D-endopeptidase (murein4px4p) (periplasm), encoded by BN6689_RS00095 or BN6689_RS09445 or BN6689_RS00020 or BN6689_RS08795 or BN6689_RS08765 or BN6689_RS13235 or BN6689_RS13605.
- H2O + three disacharide linked murein units (tetrapeptide crosslinked tetrapeptide (A2pm->D-ala) & tetrapeptide corsslinked tetrapepti... <Preview truncated at 128 characters> <-> three disacharide linked murein units (tetrapeptide crosslinked tetrapeptide (A2pm->D-ala), one uncrosslinked tetrapaptide) (mid... <Preview truncated at 128 characters> in the cytosol. murein D,D-endopeptidase (murein4px4px4p) (periplasm), encoded by BN6689_RS00095 or BN6689_RS09445 or BN6689_RS00020 or BN6689_RS08795 or BN6689_RS13605 or BN6689_RS08765 or BN6689_RS13235.
- D-Glucosamine 1-phosphate <-> D-Glucosamine 6-phosphate in the cytosol. phosphoglucosamine mutase (EC 5.4.2.10), encoded by BN6689_RS01020 or BN6689_RS15070.
- 1,2-Diacyl-sn-glycerol (dioctadecanoyl, n-C18:0) + UDPglucose -> H+ + Monoglucosyl-1,2 distearoylglycerol + UDP in the cytosol. Stearoyl-UDP-glucosyltransferase monoglucosyl, no gene assigned.
- Monoglucosyl-1,2 distearoylglycerol + UDPglucose -> Diglucosyl-1,2 distearoylglycerol + H+ + UDP in the cytosol. Stearoyl-UDP-glucosyltransferase diglucosyl, no gene assigned.
- 24 CDPglycerol + Diglucosyl-1,2 distearoylglycerol <-> 24 CMP + 24 H+ + Stearoyllipoteichoic acid (n=24), linked, unsubstituted in the cytosol. stearoyl-lipoteichoic acid synthesis (n=24), linked, unsubstituted (EC 2.7.8.12), no gene assigned.
- Stearoyllipoteichoic acid (n=24), linked, unsubstituted + 24 UDPglucose <-> 24 H+ + Stearoyllipoteichoic acid (n=24), linked, glucose substituted + 24 UDP in the cytosol. Stearoyl-lipoteichoic acsd synthesis n=24 linked glucose substituted, no gene assigned.
- Stearoyllipoteichoic acid (n=24), linked, unsubstituted + 24 UDP-N-acetyl-alpha-D-glucosamine(2-) <-> 24 H+ + Stearoyllipoteichoic acid (n=24), linked, N-acetyl-D-glucosamine + 24 UDP in the cytosol. stearoyl-lipoteichoic acid synthesis (n=24), linked, N-acetylglucosamine substituted (EC 2.7.8.-), no gene assigned.
- dTDP-4-dehydro-6-deoxy-alpha-D-glucose(2-) -> dTDP-4-dehydro-6-deoxy-L-mannose(2-) in the cytosol. DTDP-4-Dehydrorhamnose 3, 5-Epimerase (EC 5.1.3.13), encoded by BN6689_RS16140.
- GDP-L-rhamnose + NADP+ <-> GDP-4-oxo-L-rhamnose + H+ + NADPH in the cytosol. dTDP-6-deoxy-L-mannose:NADP+ 4-oxidoreductase, encoded by BN6689_RS09760.
- D-Alanyl-D-alanine + ATP + UDP-N-acetylmuramoyl-L-alanyl-gamma-D-glutamyl-L-lysine <-> ADP + H+ + phosphate + UDP-N-acetylmuramoyl-L-alanyl-gamma-D-glutamyl-L-lysyl-D-alanyl-D-alanine in the cytosol. UDP-N-acetylmuramoyl-L-alanyl-D-glutamyl-L-lysine:alanyl-D-alanine, encoded by BN6689_RS02160.
- H+ + NADPH + UDP-N-acetyl-3-O-(1-carboxyvinyl)-D-glucosamine -> NADP+ + UDP-N-acetylmuramate in the cytosol. UDP-N-acetylenolpyruvoylglucosamine reductase (EC 1.1.1.158), encoded by BN6689_RS16490.
- L-alanine + ATP + UDP-N-acetylmuramate -> ADP + H+ + phosphate + UDP-N-acetylmuramoyl-L-alanine in the cytosol. UDP-N-acetylmuramoyl-L-alanine synthetase (EC 6.3.2.8), encoded by BN6689_RS00970.
- ATP + D-Glutamate + UDP-N-acetylmuramoyl-L-alanine -> ADP + H+ + phosphate + UDP-N-acetylmuramoyl-L-alanyl-D-glutamate in the cytosol. UDP-N-acetylmuramoyl-L-alanyl-D-glutamate synthetase (EC 6.3.2.9), encoded by BN6689_RS12035.
- meso-2,6-Diaminoheptanedioate + ATP + UDP-N-acetylmuramoyl-L-alanyl-D-glutamate -> ADP + H+ + phosphate + UDP-N-acetylmuramoyl-L-alanyl-D-gamma-glutamyl-meso-2,6-diaminopimelate in the cytosol. UDP-N-acetylmuramoyl-L-alanyl-D-glutamyl-meso-2,6-diaminopimelate synthetase (EC 6.3.2.13), encoded by BN6689_RS05205.
- D-Alanyl-D-alanine + ATP + UDP-N-acetylmuramoyl-L-alanyl-D-gamma-glutamyl-meso-2,6-diaminopimelate -> ADP + H+ + phosphate + UDP-N-acetylmuramoyl-L-alanyl-D-glutamyl-meso-2,6-diaminopimeloyl-D-alanyl-D-alanine in the cytosol. UDP-N-acetylmuramoyl-L-alanyl-D-glutamyl-meso-2,6-diaminopimeloyl-D-alanyl-D-alanine synthetase (EC 6.3.2.15), encoded by BN6689_RS02160.
- H2O + UDP-N-acetylmuramoyl-L-alanyl-D-gamma-glutamyl-meso-2,6-diaminopimelate-D-alanine -> D-alanine + UDP-N-acetylmuramoyl-L-alanyl-D-gamma-glutamyl-meso-2,6-diaminopimelate in the cytosol. UDP-N-acetylmuramoyl-L-alanyl-D-gamma-glutamyl-meso-2,6-diaminopimelate-D-alanine L,D-carboxypeptidase, encoded by BN6689_RS10410.

Genes: BN6689_RS16515, BN6689_RS01865, BN6689_RS19265, BN6689_RS10145, BN6689_RS04535, BN6689_RS08795, BN6689_RS00020, BN6689_RS08765, BN6689_RS13235, BN6689_RS13605, BN6689_RS09445, BN6689_RS00095, BN6689_RS12040, BN6689_RS13420, BN6689_RS01020, BN6689_RS15070, BN6689_RS16140, BN6689_RS09760, BN6689_RS11385, BN6689_RS05205, BN6689_RS02160, BN6689_RS19170, BN6689_RS12035, BN6689_RS00970, BN6689_RS16490, BN6689_RS03205, BN6689_RS10410

Subsystem: Cell wall biosynthesis